lane122s000607_bin.2.p (franciscozorrilla/soil_auxo): genome-scale metabolic model of an organism or community that the file does not name
File lane122s000607_bin.2.p.xml in the GitHub repository franciscozorrilla/soil_auxo.
Description: This model was built with CarveMe version 1.5.1

The model has 1170 reactions, 889 metabolites and 433 genes. Metabolites by compartment: cytosol 630, periplasm 135, extracellular space 124.
The model file names no subsystems; reactions are grouped by the subsystem or pathway that their identifiers have in BiGG, VMH, KEGG or MetaCyc, so a group may be only a fragment of its pathway.

Subsystems (reactions, genes):
- Exchange and demand reactions: 123, 0
- Transport, Inner Membrane: 97, 40
- Glycerophospholipid metabolism: 94, 9
- Transport: 74, 44
- Nucleotide Salvage Pathway: 72, 30
- Alternate Carbon Metabolism: 68, 45
- Cofactor and Prosthetic Group Biosynthesis: 67, 29
- Membrane Lipid Metabolism: 45, 12
- Cell Envelope Biosynthesis: 36, 13
- Transport, Outer Membrane Porin: 32, 0
- Purine and Pyrimidine Biosynthesis: 23, 22
- Inorganic Ion Transport and Metabolism: 22, 14
- Transport, extracellular: 20, 10
- Tyrosine, Tryptophan, and Phenylalanine Metabolism: 16, 17
- Arginine and proline metabolism: 15, 16
- Valine, leucine, and isoleucine metabolism: 15, 10
- Methionine Metabolism: 15, 8
- Threonine and Lysine Metabolism: 13, 10
- Oxidative Phosphorylation: 13, 13
- Histidine metabolism: 12, 11
- Glycolysis / Gluconeogenesis: 11, 11
- Murein Biosynthesis: 11, 4
- Murein Recycling: 10, 4
- Lipids: 10, 9
- Citric Acid Cycle: 10, 11
- Pentose phosphate pathway: 9, 7
- Folate Metabolism: 9, 11
- Cysteine Metabolism: 8, 8
- Valine, leucine and isoleucine degradation: 8, 6
- Phosphate and sulfur: 8, 1
- Glycine and Serine Metabolism: 8, 8
- Pyruvate metabolism: 7, 7
- Amino Acid Metabolism: 7, 2
- Amino acids and related molecules: 7, 5
- Anaplerotic Reactions: 7, 10
- Lysine metabolism: 6, 3
- 4 hydroxyphenylacetate catabolism: 5, 3
- Transport, Outer Membrane: 5, 0
- Fatty Acid Degradation: 5, 3
- Carbohydrates and related molecules: 5, 2
- Aromatic Compound degradation: 5, 1
- Butanoate metabolism: 4, 2
- Nucleotide Metabolism: 4, 1
- Nitrogen metabolism: 4, 2
- Alanine and Aspartate Metabolism: 4, 5
- Fatty acid synthesis: 4, 6
- Mannan Metabolism: 4, 0
- Xylan Metabolism: 4, 2
- Glutamate metabolism: 4, 3
- Pyrimidine metabolism: 4, 3
- Vitamins and Cofactor Biosynthesis: 3, 3
- Alternate Carbon and Nitrogen source, Amines and Polyamines Metabolism: 3, 1
- Transport of unknown mechanism: 3, 0
- Energy Metabolism: 3, 3
- Membrane bioenergetics: 3, 3
- Fatty acid activation: 3, 1
- Central Metabolism: 3, 7
- Reactions with no subsystem: 3, 1
- Nucleotides and nucleic acids: 3, 5
- Pentose and glucuronate interconversions: 3, 2
- Glycerolipid metabolism: 2, 2
- Methylglyoxal Metabolism: 2, 1
- ATP-driven transport: 2, 4
- Glycine, serine and threonine metabolism: 2, 5
- Starch and sucrose metabolism: 2, 3
- Other Amino Acid Metabolism: 2, 1
- Secondary transporters: 2, 0
- Phenylacetyl-CoA pathway: 2, 4
- Glucan Metabolism: 2, 2
- Tyrosine metabolism: 2, 1
- Mannitol Metabolism: 2, 1
- Biomass and maintenance functions: 2, 2
- Fatty Acid Metabolism: 2, 0
- Aminosugar metabolism: 2, 0
- Ubiquinone and other terpenoid-quinone biosynthesis: 1, 1
- Benzoate degradation: 1, 2
- Aminosugars metabolism: 1, 0
- Carbohydrate Metabolism: 1, 1
- Riboflavin metabolism: 1, 1
- Alternate Carbon, Butanediol Metabolism: 1, 1
- Nucleotides: 1, 0
- IMP Biosynthesis: 1, 1
- Redox Metabolism: 1, 1
- beta-Alanine metabolism: 1, 0
- Cellulose Metabolism: 1, 1
- Lysine biosynthesis: 1, 0
- Folate biosynthesis: 1, 0
- Alternate Carbon and Nitrogen source, D Amino acids Metabolism: 1, 0
- Methane metabolism: 1, 2
- Iron uptake and metabolism: 1, 0
- Galactose metabolism: 1, 1
- Vitamin B12 and protoheme metabolism: 1, 0
- Membrane Metabolism: 1, 0
- Alternate Carbon, Ascorbate and Aldarate Metabolism: 1, 0
- DGLU transport: 1, 0
- Glyoxylate and dicarboxylate metabolism: 1, 1
- Glyoxylate Metabolism: 1, 1
- Hydrogen production: 1, 0
- Terpenoid backbone biosynthesis: 1, 1
- Fatty acid elongation: 1, 4
- Laminarine Metabolism: 1, 2
- Cofactor and Prosthetic Group Biosynthesis, Terpenoid backbone biosynthesis: 1, 0
- Inositol Metabolism: 1, 1
- Lipid Metabolism: 1, 0
- NAD Metabolism: 1, 1
- Other: 1, 0
- Glutathione metabolism: 1, 1
- Aromatic Acid Breakdown: 1, 1
- Sulfur metabolism: 1, 0
- Phenylalanine metabolism: 1, 3
- Fructose and mannose metabolism: 1, 2
- Oxidoreduction of electron transfer metabolites: 1, 1
- Cofactor and Prosthetic Group Metabolism: 1, 4
- PEP-dependent transporter: 1, 0
- Stickland Reaction: 1, 0
- Vitamin B6 metabolism: 1, 0
- Cell Wall/Membrane/Envelope Metabolism: 1, 0

Biomass reaction Biomass reaction: 0.000223 10-Formyltetrahydrofolate + 0.513689 L-Alanine + 0.000223 S-Adenosyl-L-methionine + 0.295792 L-Arginine + 0.241055 L-Asparagine + 0.241055 L-Aspartate + 54.1248 ATP + 0.005205 Calcium + 0.005205 Chloride + 0.000576 Coenzyme A + 0.0001 Co2+ + 0.133508 CTP + 0.000709 Copper + 0.09158 L-Cysteine + 0.026166 DATP + 0.027017 DCTP + 0.027017 DGTP + 0.026166 DTTP + 0.000223 Flavin adenine dinucleotide oxidized + 0.006715 Fe2+ + 0.007808 Iron (Fe3+) + 0.26316 L-Glutamine + 0.26316 L-Glutamate + 0.612638 Glycine + 0.215096 GTP + 48.6015 H2O + 0.094738 L-Histidine + 0.290529 L-Isoleucine + 0.195193 Potassium + 0.450531 L-Leucine + 0.343161 L-Lysine + 0.153686 L-Methionine + 0.008675 Magnesium + 0.000223 5,10-Methylenetetrahydrofolate + 0.000691 Manganese + 0.0001 Menaquinol 8 + 0.001831 Nicotinamide adenine dinucleotide + 0.000447 Nicotinamide adenine dinucleotide phosphate + 0.185265 L-Phenylalanine + 0.221055 L-Proline + 0.000223 Pyridoxal 5'-phosphate + 0.000223 Riboflavin C17H20N4O6 + 0.215792 L-Serine + 0.004338 Sulfate + 0.000223 5,6,7,8-Tetrahydrofolate + 0.000223 Thiamine diphosphate + 0.253687 L-Threonine + 0.056843 L-Tryptophan + 0.137896 L-Tyrosine + 0.1 Undecaprenyl-diphospho-N-acetylmuramoyl-(N-acetylglucosamine)-L-ala-D-glu-meso-2,6-diaminopimeloyl-D-ala-D-ala + 0.144104 UTP + 0.423162 L-Valine + 0.000341 Zinc => 53.95 ADP + 53.95 H+ + 53.9457 Phosphate + 0.773903 Diphosphate